Energy Metabolism in Fusobacterium necrophorum subsp funduliforme ATCC 51357
Subsystem of EMBL GEMs Fusobacterium necrophorum subsp funduliforme ATCC 51357, a genome-scale metabolic model of Fusobacterium necrophorum subsp funduliforme ATCC 51357. It holds 6 reactions and 7 genes.
The model file names no subsystems; reactions are grouped by the subsystem or pathway that their identifiers have in BiGG, VMH, KEGG or MetaCyc, so a group may be only a fragment of its pathway.

reaction | equation | compartment | EC | gene rule | PMID
Quinon:iron(III) oxidoreductase | 2 Fe3+ [extracellular space] + Ubiquinol [cytosol] -> 2 Fe2+ [extracellular space] + 2 H+ [extracellular space] + Ubiquinone [cytosol] | several | - | - | -
Flavodoxin : nadp reductase | 2 Flavodoxin reduced + H+ + Nicotinamide adenine dinucleotide - reduced + 2 Nicotinamide adenine dinucleotide phosphate <-> 2 Flavodoxin semi oxidized + Nicotinamide adenine dinucleotide + 2 Nicotinamide adenine dinucleotide phosphate - reduced | cytosol | - | - | -
NAD:FAD oxidoreductase | Flavin adenine dinucleotide reduced + 2 Nicotinamide adenine dinucleotide + Ferredoxin (reduced form 4:2) <-> Flavin adenine dinucleotide oxidized + 2 Nicotinamide adenine dinucleotide - reduced + Ferredoxin (oxidized form 4:2) | cytosol | - | WP_005952616.1 and WP_005957901.1 | -
NADH dehydrogenase | 3 H+ [cytosol] + Nicotinamide adenine dinucleotide - reduced [cytosol] + Ubiquinone [cytosol] -> Nicotinamide adenine dinucleotide [cytosol] + 2 H+ [extracellular space] + Ubiquinol [cytosol] | several | - | WP_005957164.1 or WP_005958327.1 or WP_005964475.1 | -
Rubredoxin oxidoreductase | Nicotinamide adenine dinucleotide - reduced + 2 Rubredoxin oxidized -> H+ + Nicotinamide adenine dinucleotide + 2 Rubredoxin reduced | cytosol | - | WP_005953173.1 and WP_005956691.1 | -
Rubredoxin oxygen reductase | 4 H+ + O2 + 4 Rubredoxin reduced -> 2 H2O + 4 Rubredoxin oxidized | cytosol | - | - | -